Terpenoid backbone biosynthesis in Mycobacterium avium subsp paratuberculosis JQ6
Subsystem of AGORA2 Mycobacterium avium subsp paratuberculosis JQ6, a genome-scale metabolic model of Mycobacterium avium subsp paratuberculosis JQ6, version 2.01. It holds 19 reactions and 10 genes.
Reactions are grouped by the subsystem they have in other AGORA2 strains.

1. 1-deoxy-D-xylulose 5-phosphate synthase (DXPS), EC 4.1.3.37
   Glyceraldehyde 3-phosphate + H+ + Pyruvate -> CO2 + 1-deoxy-D-xylulose 5-phosphate  (cytoplasm)
   Genes: 1112208.3.3445.peg
   MetaNetX MNXR55306

2. 1-deoxy-D-xylulose reductoisomerase, reversible (DXPRIr), EC 1.1.1.267
   1-deoxy-D-xylulose 5-phosphate + H+ + NADPH <-> 2-C-methyl-D-erythritol 4-phosphate + NADP+  (cytoplasm)
   Genes: IC39_RS14490 or WP_042908780.1
   MetaNetX MNXR1818

3. 2-C-methyl-D-erythritol 4-phosphate cytidylyltransferase (MEPCT), EC 2.7.7.60
   2-C-methyl-D-erythritol 4-phosphate + CTP + H+ -> 4-(cytidine 5-diphospho)-2-C-methyl-D-erythritol + Diphosphate  (cytoplasm)
   MetaNetX MNXR69431

4. 4-(cytidine 5-diphospho)-2-C-methyl-D-erythritol kinase (CDPMEK), EC 2.7.1.148
   4-(cytidine 5-diphospho)-2-C-methyl-D-erythritol + ATP -> 2-phospho-4-(cytidine 5-diphospho)-2-C-methyl-D-erythritol + ADP + H+  (cytoplasm)
   MetaNetX MNXR1102

5. 2-C-methyl-D-erythritol 2,4-cyclodiphosphate synthase (MECDPS), EC 4.6.1.12
   2-phospho-4-(cytidine 5-diphospho)-2-C-methyl-D-erythritol -> 2-C-methyl-D-erythritol 2,4-cyclodiphosphate + CMP  (cytoplasm)
   MetaNetX MNXR3474

6. 2C-methyl-D-erythritol 2,4 cyclodiphosphate dehydratase (MECDPDH2), EC 1.17.7.1
   2-C-methyl-D-erythritol 2,4-cyclodiphosphate + NADH -> 1-hydroxy-2-methyl-2-(E)-butenyl 4-diphosphate + H2O + NAD+  (cytoplasm)
   Genes: IC39_RS14500
   MetaNetX MNXR55700

7. 1-hydroxy-2-methyl-2-(E)-butenyl 4-diphosphate reductase (dmpp) (DMPPS), EC 1.17.1.2
   1-hydroxy-2-methyl-2-(E)-butenyl 4-diphosphate + H+ + NADH -> Dimethylallyl diphosphate + H2O + NAD+  (cytoplasm)
   Genes: WP_003875386.1 or IC39_RS15890
   MetaNetX MNXR68731

8. 4-hydroxy-3-methylbut-2-enyl diphosphate reductase (NADP), reversible (DMPPS2r), EC 1.17.1.2
   1-hydroxy-2-methyl-2-(E)-butenyl 4-diphosphate + H+ + NADPH <-> Dimethylallyl diphosphate + H2O + NADP+  (cytoplasm)
   Genes: WP_003875386.1 or IC39_RS15890
   MetaNetX MNXR71767

9. 1-hydroxy-2-methyl-2-(E)-butenyl 4-diphosphate reductase (ipdp) (IPDPS), EC 1.17.1.2
   1-hydroxy-2-methyl-2-(E)-butenyl 4-diphosphate + H+ + NADH -> H2O + Isopentenyl diphosphate + NAD+  (cytoplasm)
   Genes: IC39_RS15890 or WP_003875386.1
   MetaNetX MNXR55660

10. geranylgeranyltranstransferase (GGTT), EC 2.5.1.81
   2-trans,6-trans,10-trans-geranylgeranyl diphosphate(3-) + Isopentenyl diphosphate -> all-trans-Pentaprenyl diphosphate + Diphosphate  (cytoplasm)
   Genes: IC39_RS07560
   MetaNetX MNXR71442

11. trans-pentaprenyltranstransferase (PPTT), EC 2.5.1.90
   Isopentenyl diphosphate + all-trans-Pentaprenyl diphosphate -> all-trans-Hexaprenyl diphosphate + Diphosphate  (cytoplasm)
   Genes: IC39_RS07560
   MetaNetX MNXR74519

12. trans-hexaprenyltranstransferase (HEXTT), EC 2.5.1.30
   all-trans-Hexaprenyl diphosphate + Isopentenyl diphosphate -> all-trans-Heptaprenyl diphosphate + Diphosphate  (cytoplasm)
   Genes: IC39_RS07560
   MetaNetX MNXR69238

13. all-trans-Heptaprenyltransferase (HETT), EC 2.5.1.90
   all-trans-Heptaprenyl diphosphate + Isopentenyl diphosphate -> all-trans-Octaprenyl diphosphate + Diphosphate  (cytoplasm)
   Genes: IC39_RS07560
   MetaNetX MNXR74518

14. All-trans-Octaprenyltransferase (OCTT)
   Isopentenyl diphosphate + all-trans-Octaprenyl diphosphate -> all-trans-Nonaprenyl diphosphate; solanesyl diphosphate + Diphosphate  (cytoplasm)
   Genes: IC39_RS07560
   MetaNetX MNXR75035

15. isopentenyl-diphosphateNAD(P)+ oxidoreductase (IPDPS2), EC 1.17.1.2
   1-hydroxy-2-methyl-2-(E)-butenyl 4-diphosphate + H+ + NADPH -> H2O + Isopentenyl diphosphate + NADP+  (cytoplasm)
   Genes: IC39_RS15890 or WP_003875386.1
   MetaNetX MNXR57060

16. geranylgeranyltransferase (GGT), EC 2.5.1.32
   2 2-trans,6-trans,10-trans-geranylgeranyl diphosphate(3-) <-> Prephytoene diphosphate + Diphosphate  (cytoplasm)
   Genes: WP_003874968.1 or IC39_RS13790
   MetaNetX MNXR71200

17. geranylgeranyltransferase (PPHTDK), EC 2.5.1.32
   Prephytoene diphosphate <-> Phytoene + Diphosphate  (cytoplasm)
   Genes: WP_003874968.1 or IC39_RS13790
   MetaNetX MNXR8603

18. geranylgeranyltransferase (PPHTDT), EC 2.5.1.32
   Prephytoene diphosphate <-> 15-cis-Phytoene + Diphosphate  (cytoplasm)
   Genes: WP_003874968.1 or IC39_RS13790
   MetaNetX MNXR15602

19. S-prenyl-L-cysteine:oxygen oxidoreductase (PCYSOR)
   H2O + O2 + Prenyl-L-cysteine -> L-cysteine + Hydrogen peroxide + Prenal  (cytoplasm)
   Genes: WP_003874215.1